Serinicoccus-marinus (paromita98/RECONSTRUCTION-OF-GENOME-SCALE-METABOLIC-MODEL): cholesterol degradation to androstenedione I (cholesterol oxidase)
Organism: Serinicoccus marinus
38 reactions and 4 genes.

1. Succinyl-CoA:acetyl-CoA C-acyltransferase (rxn00598_c0), EC 2.3.1.9, 2.3.1.16
   CoA + 3-Oxoadipyl-CoA → Acetyl-CoA + Succinyl-CoA  (cytosol)
   Genes: NZ_CP043808_1_2551709_2550459 or NZ_CP043808_1_568861_567644

2. acetyl-CoA:propanoyl-CoA 2-C-acetyltransferase (rxn00676_c0), EC 2.3.1.9, 2.3.1.16
   Acetyl-CoA + Propionyl-CoA ⇌ CoA + 2-Methylacetoacetyl-CoA  (cytosol)
   Genes: NZ_CP043808_1_2551709_2550459 or NZ_CP043808_1_568861_567644

3. butanoyl-CoA:acetyl-CoA C-butanoyltransferase (rxn00874_c0), EC 2.3.1.9, 2.3.1.16
   Acetyl-CoA + Butyryl-CoA ⇌ CoA + 3-Oxohexanoyl-CoA  (cytosol)
   Genes: NZ_CP043808_1_2551709_2550459 or NZ_CP043808_1_568861_567644

4. (S)-Hydroxyhexanoyl-CoA:NAD+ oxidoreductase (rxn03249_c0), EC 1.1.1.211
   NAD + (S)-Hydroxyhexanoyl-CoA ⇌ H+ + NADH + 3-Oxohexanoyl-CoA  (cytosol)
   Genes: NZ_CP043808_1_235633_234791 or NZ_CP043808_1_659720_661366

5. Octanoyl-CoA:acetyl-CoA C-acyltransferase (rxn02680_c0), EC 2.3.1.9, 2.3.1.16
   Acetyl-CoA + Octanoyl-CoA ⇌ CoA + 3-Oxodecanoyl-CoA  (cytosol)
   Genes: NZ_CP043808_1_2551709_2550459 or NZ_CP043808_1_568861_567644

6. (S)-Hydroxydecanoyl-CoA:NAD+ oxidoreductase (rxn03244_c0), EC 1.1.1.211
   NAD + (S)-Hydroxydecanoyl-CoA ⇌ H+ + NADH + 3-Oxodecanoyl-CoA  (cytosol)
   Genes: NZ_CP043808_1_235633_234791 or NZ_CP043808_1_659720_661366

7. myristoyl-CoA:acetylCoA C-myristoyltransferase (rxn02804_c0), EC 2.3.1.9, 2.3.1.16
   Acetyl-CoA + Myristoyl-CoA ⇌ CoA + 3-Oxopalmitoyl-CoA  (cytosol)
   Genes: NZ_CP043808_1_2551709_2550459 or NZ_CP043808_1_568861_567644

8. (S)-3-Hydroxyhexadecanoyl-CoA:NAD+ oxidoreductase (rxn03239_c0), EC 1.1.1.211
   NAD + (S)-3-Hydroxyhexadecanoyl-CoA ⇌ H+ + NADH + 3-Oxopalmitoyl-CoA  (cytosol)
   Genes: NZ_CP043808_1_235633_234791 or NZ_CP043808_1_659720_661366

9. Decanoyl-CoA:acetyl-CoA C-acyltransferase (rxn03243_c0), EC 2.3.1.9, 2.3.1.16
   Acetyl-CoA + Decanoyl-CoA ⇌ CoA + 3-Oxododecanoyl-CoA  (cytosol)
   Genes: NZ_CP043808_1_2551709_2550459 or NZ_CP043808_1_568861_567644

10. (S)-3-Hydroxydodecanoyl-CoA:NAD+ oxidoreductase (rxn03242_c0), EC 1.1.1.211
   NAD + (S)-3-Hydroxydodecanoyl-CoA ⇌ H+ + NADH + 3-Oxododecanoyl-CoA  (cytosol)
   Genes: NZ_CP043808_1_235633_234791 or NZ_CP043808_1_659720_661366

11. Hexanoyl-CoA:acetyl-CoA C-acyltransferase (rxn03248_c0), EC 2.3.1.9, 2.3.1.16
   Acetyl-CoA + Hexanoyl-CoA ⇌ CoA + 3-Oxooctanoyl-CoA  (cytosol)
   Genes: NZ_CP043808_1_2551709_2550459 or NZ_CP043808_1_568861_567644

12. (S)-Hydroxyoctanoyl-CoA:NAD+ oxidoreductase (rxn03246_c0), EC 1.1.1.211
   NAD + (S)-Hydroxyoctanoyl-CoA ⇌ H+ + NADH + 3-Oxooctanoyl-CoA  (cytosol)
   Genes: NZ_CP043808_1_235633_234791 or NZ_CP043808_1_659720_661366

13. rxn03796 (rxn03796_c0), EC 2.3.1.9, 2.3.1.16
   CoA + Benzoyl acetyl-CoA ⇌ H+ + Acetyl-CoA + Benzoyl-CoA  (cytosol)
   Genes: NZ_CP043808_1_2551709_2550459 or NZ_CP043808_1_568861_567644

14. Acyl-CoA:acetyl-CoA C-acyltransferase (rxn05831_c0), EC 2.3.1.9, 2.3.1.16
   Acetyl-CoA + Acyl-CoA ⇌ CoA + 3-Oxoacyl-CoA  (cytosol)
   Genes: NZ_CP043808_1_2551709_2550459 or NZ_CP043808_1_568861_567644

15. (3S)-3-Hydroxyacyl-CoA:NAD+ oxidoreductase (rxn06037_c0), EC 1.1.1.211
   NAD + (S)-3-Hydroxyacyl-CoA ⇌ H+ + NADH + 3-Oxoacyl-CoA  (cytosol)
   Genes: NZ_CP043808_1_235633_234791 or NZ_CP043808_1_659720_661366

16. Lauroyl-CoA:acetyl-CoA C-acyltransferase (rxn06510_c0), EC 2.3.1.9, 2.3.1.16
   Acetyl-CoA + Lauroyl-CoA ⇌ CoA + 3-Oxotetradecanoyl-CoA  (cytosol)
   Genes: NZ_CP043808_1_2551709_2550459 or NZ_CP043808_1_568861_567644

17. (S)-3-Hydroxytetradecanoyl-CoA:NAD+ oxidoreductase (rxn06777_c0), EC 1.1.1.211
   H+ + NADH + 3-Oxotetradecanoyl-CoA → NAD + (S)-3-Hydroxytetradecanoyl-CoA  (cytosol)
   Genes: NZ_CP043808_1_235633_234791 or NZ_CP043808_1_659720_661366

18. rxn07681 (rxn07681_c0), EC 2.3.1.9, 2.3.1.16
   Acetyl-CoA + OPC6-CoA ⇌ CoA + 3-Oxo-OPC8-CoA  (cytosol)
   Genes: NZ_CP043808_1_2551709_2550459 or NZ_CP043808_1_568861_567644

19. rxn07680 (rxn07680_c0), EC 1.1.1.211
   NAD + 3-Hydroxy-OPC8-CoA ⇌ H+ + NADH + 3-Oxo-OPC8-CoA  (cytosol)
   Genes: NZ_CP043808_1_235633_234791 or NZ_CP043808_1_659720_661366

20. rxn07685 (rxn07685_c0), EC 2.3.1.9, 2.3.1.16
   Acetyl-CoA + OPC4-CoA ⇌ CoA + 3-Oxo-OPC6-CoA  (cytosol)
   Genes: NZ_CP043808_1_2551709_2550459 or NZ_CP043808_1_568861_567644

21. rxn07684 (rxn07684_c0), EC 1.1.1.211
   NAD + 3-Hydroxy-OPC6-CoA ⇌ H+ + NADH + 3-Oxo-OPC6-CoA  (cytosol)
   Genes: NZ_CP043808_1_235633_234791 or NZ_CP043808_1_659720_661366

22. rxn07689 (rxn07689_c0), EC 2.3.1.9, 2.3.1.16
   Acetyl-CoA + (+)-7-Isojasmonic acid CoA ⇌ CoA + 3-Oxo-OPC4-CoA  (cytosol)
   Genes: NZ_CP043808_1_2551709_2550459 or NZ_CP043808_1_568861_567644

23. rxn07688 (rxn07688_c0), EC 1.1.1.211
   NAD + 3-Hydroxy-OPC4-CoA ⇌ H+ + NADH + 3-Oxo-OPC4-CoA  (cytosol)
   Genes: NZ_CP043808_1_235633_234791 or NZ_CP043808_1_659720_661366

24. rxn07727 (rxn07727_c0), EC 2.3.1.9, 2.3.1.16
   Acetyl-CoA + (4Z,7Z,10Z,13Z,16Z,19Z)-Docosahexaenoyl-CoA ⇌ CoA + (6Z,9Z,12Z,15Z,18Z,21Z)-3-Oxotetracosahexa-6,9,12,15,18,21-enoyl-CoA  (cytosol)
   Genes: NZ_CP043808_1_2551709_2550459 or NZ_CP043808_1_568861_567644

25. rxn07743 (rxn07743_c0), EC 2.3.1.9, 2.3.1.16
   Acetyl-CoA + (4Z,7Z,10Z,13Z,16Z)-Docosapentaenoyl-CoA ⇌ CoA + (6Z,9Z,12Z,15Z,18Z)-3-Oxotetracosapenta-6,9,12,15,18-enoyl-CoA  (cytosol)
   Genes: NZ_CP043808_1_2551709_2550459 or NZ_CP043808_1_568861_567644

26. 7-methyl-3-oxo-6-octenoyl-CoA:acetyl-CoA C-acyltransferase (rxn07880_c0), EC 2.3.1.9, 2.3.1.16
   CoA + 7-Methyl-3-oxo-6-octenoyl-CoA ⇌ Acetyl-CoA + 5-Methylhex-4-enoyl-CoA  (cytosol)
   Genes: NZ_CP043808_1_2551709_2550459 or NZ_CP043808_1_568861_567644

27. 3-methylcrotonyl-CoA:acetyl-CoA C-acyltransferase (rxn07884_c0), EC 2.3.1.9, 2.3.1.16
   CoA + 5-Methyl-3-oxo-4-hexenoyl-CoA ⇌ H+ + Acetyl-CoA + Dimethylacryloyl-CoA  (cytosol)
   Genes: NZ_CP043808_1_2551709_2550459 or NZ_CP043808_1_568861_567644

28. (S)-3-Hydroxybutanoyl-CoA:NAD+ oxidoreductase (rxn01451_c0), EC 1.1.1.35
   NAD + (S)-3-Hydroxybutyryl-CoA ⇌ H+ + NADH + Acetoacetyl-CoA  (cytosol)
   Genes: NZ_CP043808_1_235633_234791 or NZ_CP043808_1_659720_661366

29. 3alpha,7alpha,24-trihydroxy-5beta-cholestanoyl-CoA:NAD+ oxidoreductase (rxn03287_c0), EC 1.1.1.35
   NAD + 3alpha,7alpha,24-Trihydroxy-5beta-cholestanoyl-CoA ⇌ H+ + NADH + 3alpha,7alpha-Dihydroxy-5beta-24-oxocholestanoyl-CoA  (cytosol)
   Genes: NZ_CP043808_1_235633_234791 or NZ_CP043808_1_659720_661366

30. acetyl-CoA C-acyltransferase, putative / 3-ketoacyl-CoA thiolase, putative (rxn03288_c0), EC 2.3.1.9, 2.3.1.16
   CoA + 3alpha,7alpha-Dihydroxy-5beta-24-oxocholestanoyl-CoA → Propionyl-CoA + Chenodeoxyglycocholoyl-CoA  (cytosol)
   Genes: NZ_CP043808_1_2551709_2550459 or NZ_CP043808_1_568861_567644

31. 3alpha,7alpha,12alpha,24-tetrahydroxy-5beta-cholestanoyl-CoA:NAD+ oxidoreductase (rxn03289_c0), EC 1.1.1.35
   NAD + 3alpha,7alpha,12alpha,24-Tetrahydroxy-5beta-cholestanoyl-CoA ⇌ H+ + NADH + 3alpha,7alpha,12alpha-Trihydroxy-5beta-24-oxocholestanoyl-CoA  (cytosol)
   Genes: NZ_CP043808_1_235633_234791 or NZ_CP043808_1_659720_661366

32. 3alpha,7alpha,12alpha,24-tetrahydroxy-5beta-cholestanoyl-CoA:NAD+ oxidoreductase (rxn15495_c0), EC 1.1.1.35
   NAD + (24R,25R)-3alpha,7alpha,12alpha,24-Tetrahydroxy-5beta-cholestan-26- oyl-CoA ⇌ H+ + NADH + 3alpha,7alpha,12alpha-Trihydroxy-5beta-24-oxocholestanoyl-CoA  (cytosol)
   Genes: NZ_CP043808_1_235633_234791 or NZ_CP043808_1_659720_661366

33. (3S)-3-Hydroxyacyl-CoA:NAD+ oxidoreductase (rxn03860_c0), EC 1.1.1.35
   NAD + (Hydroxymethylphenyl)succinyl-CoA ⇌ H+ + NADH + Benzoylsuccinyl-CoA  (cytosol)
   Genes: NZ_CP043808_1_235633_234791 or NZ_CP043808_1_659720_661366

34. (S)-3-hydroxyacyl-CoA:NAD+ oxidoreductase (rxn04750_c0), EC 1.1.1.35
   H+ + NADH + 3-Oxoadipyl-CoA → NAD + (3S)-3-Hydroxyadipyl-CoA  (cytosol)
   Genes: NZ_CP043808_1_235633_234791 or NZ_CP043808_1_659720_661366

35. 3-hydroxy-5-methylhex-4-enoyl-CoA:NAD+ oxidoreductase (rxn07883_c0), EC 1.1.1.35
   NAD + 3-Hydroxy-5-methylhex-4-enoyl-CoA ⇌ H+ + NADH + 5-Methyl-3-oxo-4-hexenoyl-CoA  (cytosol)
   Genes: NZ_CP043808_1_235633_234791 or NZ_CP043808_1_659720_661366

36. 3-hydroxyacyl-CoA dehydrogenase (3-oxooctadecanoyl-CoA) (rxn08700_c0), EC 1.1.1.35
   NAD + (S)-3-Hydroxyoctadecanoyl-CoA → H+ + NADH + 3-Oxostearoyl-CoA  (cytosol)
   Genes: NZ_CP043808_1_235633_234791 or NZ_CP043808_1_659720_661366

37. 3-ketoacyl-CoA thiolase (rxn08767_c0), EC 2.3.1.9, 2.3.1.16
   CoA + 3-Oxostearoyl-CoA → H+ + Acetyl-CoA + Palmitoyl-CoA  (cytosol)
   Genes: NZ_CP043808_1_2551709_2550459 or NZ_CP043808_1_568861_567644

38. 3-Hydroxy-2-methylpropanoate:NAD+ oxidoreductase (rxn15510_c0), EC 1.1.1.35
   NAD + (2R)-3-hydroxy-2-methylpropanoate ⇌ H+ + NADH + (2S)-2-methyl-3-oxopropanoate  (cytosol)
   Genes: NZ_CP043808_1_235633_234791 or NZ_CP043808_1_659720_661366